One subsystem of 28131.7 (emmamglass/Bacterial_Pathogens_GENRE_Database), a genome-scale metabolic model of Prevotella intermedia: 12 reactions and 11 genes.
The model file names no subsystems; reactions are grouped by the subsystem or pathway that their identifiers have in BiGG, VMH, KEGG or MetaCyc, so a group may be only a fragment of its pathway.
The model names genes by KEGG entries, such as psl:Psta_4204. These are probably homologs, not this organism's own genes.

- Gluconolactone + H2O <=> GLCN + H+ in the cytosol. D-Glucono-1,5-lactone lactonohydrolase (EC 3.1.1.17), encoded by psl:Psta_4204 or add:HUW48_06260.
- Ribose 1-phosphate <=> alpha-D-Ribose 5-phosphate in the cytosol. Phosphoglucomutase (EC 5.4.2.2, 5.4.2.7), encoded by salx:SALLE_v1c03860 or pit:PIN17_0340.
- D-Xylulose5-phosphate + alpha-D-Ribose 5-phosphate <=> Sedoheptulose7-phosphate + Glyceraldehyde3-phosphate in the cytosol. Transketolase (EC 2.2.1.1), encoded by pit:PIN17_A1360.
- deoxyribose-5-phosphate <=> Acetaldehyde + Glyceraldehyde3-phosphate in the cytosol. 2-Deoxy-D-Ribose-5-Phosphate Acetaldehyde-Lyase (D-Glyceraldehyde-3-Phosphate-Forming) (EC 4.1.2.4), encoded by pit:PIN17_A0528.
- D-Xylulose5-phosphate + D-Erythrose4-phosphate <=> Glyceraldehyde3-phosphate + 6-O-phosphonato-beta-D-fructofuranose in the cytosol. D-Fructose 6-phosphate:D-glyceraldehyde-3-phosphate glycolaldehyde transferase (EC 2.2.1.1), encoded by pit:PIN17_A1360.
- Glyceraldehyde3-phosphate + Sedoheptulose7-phosphate <=> D-Erythrose4-phosphate + 6-O-phosphonato-beta-D-fructofuranose in the cytosol. TRANSALDOL-RXN (EC 2.2.1.2), no gene assigned.
- Glycerate + ATP <=> 2-Phospho-D-glycerate + ADP + H+ in the cytosol. ATP:(R)-glycerate 2-phosphotransferase (EC 2.7.1.-, 2.7.1.165, 2.7.1.31), encoded by pit:PIN17_A1593.
- D-Ribose + ATP <=> ADP + H+ + ribose-5-phosphate in the cytosol. Ribokinase (EC 2.7.1.15), encoded by mbj:KQ51_01759.
- ribose-5-phosphate <=> D-Ribulose5-phosphate in the cytosol. 5-phosphoribose isomerase (EC 5.3.1.6), encoded by pit:PIN17_A1359.
- D-Ribulose5-phosphate <=> D-Xylulose5-phosphate in the cytosol. Erythrose-4-Phosphate Epimerase (EC 5.1.3.1), encoded by pit:PIN17_A1713.
- ATP + ribose-5-phosphate <=> AMP + H+ + PRPP in the cytosol. 5-phosphoribose pyrophosphorylase (EC 2.7.6.1), encoded by pit:PIN17_A1630.
- deoxyribose-5-phosphate + ADP + H+ <=> Thyminose + ATP in the cytosol. Deoxyribokinase (EC 2.7.1.15), encoded by mbj:KQ51_01759.

Subsystem: Pentose phosphate pathway